T_maritima_iLJ478 (ankueken/network_reduction_by_balanced_complexes): Purine and Pyrimidine Biosynthesis
Organism: an organism or community that the file does not name
24 reactions.
The model file names no subsystems; reactions are grouped by the subsystem or pathway that their identifiers have in BiGG, VMH, KEGG or MetaCyc, so a group may be only a fragment of its pathway.

- ATP C10H12N5O13P3 + L-Glutamine + H2O + UTP C9H11N2O15P3 → L-Glutamate + CTP C9H12N3O14P3 + 2 H+ + ADP C10H12N5O10P2 + Phosphate in the cytosol. CTP synthase (glutamine) (EC 6.3.4.2), no gene assigned.
- (S)-2-[5-Amino-1-(5-phospho-D-ribosyl)imidazole-4-carboxamido]succinate → Fumarate + 5-Amino-1-(5-Phospho-D-ribosyl)imidazole-4-carboxamide in the cytosol. Adenylosuccinate lyase (EC 4.3.2.2), no gene assigned.
- 10-Formyltetrahydrofolate + 5-Amino-1-(5-Phospho-D-ribosyl)imidazole-4-carboxamide → 5-Formamido-1-(5-phospho-D-ribosyl)imidazole-4-carboxamide + 5,6,7,8-Tetrahydrofolate in the cytosol. Phosphoribosylaminoimidazolecarboxamide formyltransferase (EC 2.1.2.3), no gene assigned.
- 5-Formamido-1-(5-phospho-D-ribosyl)imidazole-4-carboxamide → H2O + IMP C10H11N4O8P in the cytosol. IMP cyclohydrolase (EC 2.1.2.3, 3.5.4.10), no gene assigned.
- GTP C10H12N5O14P3 + IMP C10H11N4O8P + L-Aspartate → GDP C10H12N5O11P2 + N6-(1,2-Dicarboxyethyl)-AMP + 2 H+ + Phosphate in the cytosol. Adenylosuccinate synthase (EC 6.3.4.4), no gene assigned.
- N6-(1,2-Dicarboxyethyl)-AMP → Fumarate + AMP C10H12N5O7P in the cytosol. Adenylsuccinate lyase (EC 4.3.2.2), no gene assigned.
- Fumarate + 5-Amino-1-(5-Phospho-D-ribosyl)imidazole-4-carboxamide → (S)-2-[5-Amino-1-(5-phospho-D-ribosyl)imidazole-4-carboxamido]succinate in the cytosol. Adenylosuccinate lyase (EC 4.3.2.2), no gene assigned.
- (S)-2-[5-Amino-1-(5-phospho-D-ribosyl)imidazole-4-carboxamido]succinate + H+ + ADP C10H12N5O10P2 + Phosphate → ATP C10H12N5O13P3 + 5-amino-1-(5-phospho-D-ribosyl)imidazole-4-carboxylate + L-Aspartate in the cytosol. Phosphoribosylaminoimidazolesuccinocarboxamide synthase (EC 6.3.2.6), no gene assigned.
- ATP C10H12N5O13P3 + 5-amino-1-(5-phospho-D-ribosyl)imidazole-4-carboxylate + L-Aspartate → (S)-2-[5-Amino-1-(5-phospho-D-ribosyl)imidazole-4-carboxamido]succinate + H+ + ADP C10H12N5O10P2 + Phosphate in the cytosol. Phosphoribosylaminoimidazolesuccinocarboxamide synthase (EC 6.3.2.6), no gene assigned.
- Carbamoyl phosphate + L-Aspartate → N-Carbamoyl-L-aspartate + H+ + Phosphate in the cytosol. Aspartate carbamoyltransferase (EC 2.1.3.2), no gene assigned.
- N-Carbamoyl-L-aspartate + H+ → (S)-Dihydroorotate + H2O in the cytosol. Dihydroorotase (EC 3.5.2.3), no gene assigned.
- (S)-Dihydroorotate + H2O → N-Carbamoyl-L-aspartate + H+ in the cytosol. Dihydroorotase (EC 3.5.2.3), no gene assigned.
- Fumarate + AMP C10H12N5O7P → N6-(1,2-Dicarboxyethyl)-AMP in the cytosol. Adenylsuccinate lyase (EC 4.3.2.2), no gene assigned.
- H2O + IMP C10H11N4O8P → 5-Formamido-1-(5-phospho-D-ribosyl)imidazole-4-carboxamide in the cytosol. IMP cyclohydrolase (EC 2.1.2.3, 3.5.4.10), no gene assigned.
- H2O + IMP C10H11N4O8P + NAD+ → H+ + NADH + Xanthosine 5'-phosphate in the cytosol. IMP dehydrogenase (EC 1.1.1.205), no gene assigned.
- ATP C10H12N5O13P3 + L-Glutamine + H2O + Xanthosine 5'-phosphate → L-Glutamate + GMP C10H12N5O8P + 2 H+ + AMP C10H12N5O7P + Diphosphate in the cytosol. GMP synthase (EC 6.3.5.2), no gene assigned.
- 10-Formyltetrahydrofolate + N1-(5-Phospho-D-ribosyl)glycinamide → H+ + N2-Formyl-N1-(5-phospho-D-ribosyl)glycinamide + 5,6,7,8-Tetrahydrofolate in the cytosol. Phosphoribosylglycinamide formyltransferase (EC 2.1.2.2), no gene assigned.
- ATP C10H12N5O13P3 + L-Glutamine + H2O + N2-Formyl-N1-(5-phospho-D-ribosyl)glycinamide → L-Glutamate + H+ + ADP C10H12N5O10P2 + 2-(Formamido)-N1-(5-phospho-D-ribosyl)acetamidine + Phosphate in the cytosol. Phosphoribosylformylglycinamidine synthase (EC 6.3.5.3), no gene assigned.
- ATP C10H12N5O13P3 + 2-(Formamido)-N1-(5-phospho-D-ribosyl)acetamidine → 2 H+ + ADP C10H12N5O10P2 + 5-amino-1-(5-phospho-D-ribosyl)imidazole + Phosphate in the cytosol. Phosphoribosylaminoimidazole synthase (EC 6.3.3.1), no gene assigned.
- L-Glutamine + H2O + 5-Phospho-alpha-D-ribose 1-diphosphate → L-Glutamate + Diphosphate + 5-Phospho-beta-D-ribosylamine in the cytosol. Glutamine phosphoribosyldiphosphate amidotransferase (EC 2.4.2.14), no gene assigned.
- ATP C10H12N5O13P3 + Glycine + 5-Phospho-beta-D-ribosylamine → N1-(5-Phospho-D-ribosyl)glycinamide + H+ + ADP C10H12N5O10P2 + Phosphate in the cytosol. Phosphoribosylglycinamide synthase (EC 6.3.4.13), no gene assigned.
- H+ + Orotidine 5'-phosphate → CO2 + UMP C9H11N2O9P in the cytosol. Orotidine-5'-phosphate decarboxylase (EC 4.1.1.23), no gene assigned.
- Orotidine 5'-phosphate + Diphosphate → Orotate C5H3N2O4 + 5-Phospho-alpha-D-ribose 1-diphosphate in the cytosol. Orotate phosphoribosyltransferase (EC 2.4.2.10), no gene assigned.
- Orotate C5H3N2O4 + 5-Phospho-alpha-D-ribose 1-diphosphate → Orotidine 5'-phosphate + Diphosphate in the cytosol. Orotate phosphoribosyltransferase (EC 2.4.2.10), no gene assigned.